One subsystem of AGORA 1.03 Bacteroides sp. 2_1_33B, a genome-scale metabolic model of Bacteroides sp. 2_1_33B: 66 reactions and 32 genes.

1. 2,3-Cyclic UMP 3-nucleotidohydrolase
   2,3-cyclic UMP(1-) + H2O -> 3-UMP(2-) + H+  (cytosol)
   Genes: 469589.3.peg.1262 or 469589.3.peg.2282

2. 2,3-Cyclic CMP 3-nucleotidohydrolase
   2,3-Cyclic CMP + H2O -> 3-cmp + H+  (cytosol)
   Genes: 469589.3.peg.1262 or 469589.3.peg.2282

3. 2,3-Cyclic AMP 3-nucleotidohydrolase
   2,3-Cyclic AMP + H2O -> 3-AMP(2-) + H+  (cytosol)
   Genes: 469589.3.peg.1262 or 469589.3.peg.2282

4. 2,3-Cyclic GMP 3-nucleotidohydrolase
   2,3-Cyclic GMP + H2O -> 3-GMP + H+  (cytosol)
   Genes: 469589.3.peg.1262 or 469589.3.peg.2282

5. Adenylate Kinase, EC 2.7.4.3
   AMP + ATP <-> 2 ADP  (cytosol)
   Genes: 469589.3.peg.2444

6. Adentylate Kinase (GTP), EC 2.7.4.10, 2.7.4.4
   AMP + GTP <-> ADP + GDP  (cytosol)
   Genes: 469589.3.peg.2444

7. Adenylyl-Selenate Kinase, EC 2.7.1.25
   Adenylylselenate + ATP -> 3-Phosphoadenylylselenate + ADP + H+  (cytosol)
   Genes: 469589.3.peg.720

8. Adenylosuccinate Synthase, EC 6.3.4.4
   L-aspartate(1-) + GTP + IMP -> N6-(1,2-Dicarboxyethyl)-AMP + GDP + 2 H+ + phosphate  (cytosol)
   Genes: 469589.3.peg.1390

9. AMP nucleosidase, EC 3.2.2.4
   AMP + H2O -> Adenine + alpha-D-Ribose 5-phosphate  (cytosol)
   Genes: 469589.3.peg.427

10. adenine deaminase, EC 3.5.4.2
   Adenine + H2O + H+ -> Hypoxanthine + Ammonium  (cytosol)
   Genes: 469589.3.peg.1609

11. Purine-Nucleoside Phosphorylase (Adenosine), EC 2.4.2.1
   Adenosine + phosphate <-> Adenine + alpha-D-Ribose 1-phosphate  (cytosol)
   Genes: 469589.3.peg.2694 or 469589.3.peg.454

12. Purine-Nucleoside Phosphorylase (Xanthosine), EC 2.4.2.-, 2.4.2.1
   phosphate + xanthosine <-> alpha-D-Ribose 1-phosphate + Xanthine  (cytosol)
   Genes: 469589.3.peg.2694 or 469589.3.peg.454

13. 3, 5-Bisphosphate Nucleotidase, EC 3.1.3.7, 3.1.3.97
   H2O + adenosine 3,5-bismonophosphate(4-) -> AMP + phosphate  (cytosol)
   Genes: 469589.3.peg.726

14. ATPcytidine 5-Phosphotransferase, EC 2.7.1.213, 2.7.1.48
   ATP + Cytidine -> ADP + CMP + H+  (cytosol)
   Genes: 469589.3.peg.2234 or 469589.3.peg.699

15. cytidine kinase (GTP), EC 2.7.1.213, 2.7.1.48
   Cytidine + GTP -> CMP + GDP + H+  (cytosol)
   Genes: 469589.3.peg.2234 or 469589.3.peg.699

16. Cytidylate Kinase (CMP), EC 2.7.4.14, 2.7.4.25
   ATP + CMP <-> ADP + CDP  (cytosol)
   Genes: 469589.3.peg.1442 or 469589.3.peg.932

17. adenylate kinase (CTP)
   AMP + CTP <-> ADP + CDP  (cytosol)
   Genes: 469589.3.peg.2444

18. Nucleoside-Diphosphate Kinase (ATP:CDP), EC 2.7.4.6
   ATP + CDP <-> ADP + CTP  (cytosol)
   Genes: 469589.3.peg.1131

19. ribonucleoside-triphosphate reductase (CTP), EC 1.17.4.2
   CTP + Reduced thioredoxin -> dCTP + H2O + Oxidized thioredoxin  (cytosol)
   Genes: 469589.3.peg.1989

20. adenylate kinase (dCTP)
   AMP + dCTP <-> ADP + dCDP  (cytosol)
   Genes: 469589.3.peg.2444

21. Cytidylate Kinase (dCMP), EC 2.7.4.13, 2.7.4.14, 2.7.4.25
   ATP + dCMP <-> ADP + dCDP  (cytosol)
   Genes: 469589.3.peg.1442 or 469589.3.peg.932

22. Nucleoside-Diphosphate Kinase (ATP:dCDP), EC 2.7.4.6
   ATP + dCDP <-> ADP + dCTP  (cytosol)
   Genes: 469589.3.peg.1131

23. Deoxyguanylate Kinase (dGMP:ATP), EC 2.7.4.12, 2.7.4.13, 2.7.4.8
   ATP + dGMP <-> ADP + dGDP  (cytosol)
   Genes: 469589.3.peg.3458

24. adenylate kinase (dGTP)
   AMP + dGTP <-> ADP + dGDP  (cytosol)
   Genes: 469589.3.peg.2444

25. Nucleoside-Diphosphate Kinase (ATP:dGDP), EC 2.7.4.6
   ATP + dGDP <-> ADP + dGTP  (cytosol)
   Genes: 469589.3.peg.1131

26. Nucleoside triphosphate tripolyhydrolase, EC 3.1.5.1
   dGTP + H2O -> Deoxyguanosine + triphosphate(5-)  (cytosol)
   Genes: 469589.3.peg.2018 or 469589.3.peg.235

27. adenylate kinase (Inorganic triphosphate), EC 2.7.4.3
   AMP + triphosphate(5-) <-> ADP + Diphosphate  (cytosol)
   Genes: 469589.3.peg.2444

28. Deoxyuridine Kinase (ATP:Deoxyuridine), EC 2.7.1.145, 2.7.1.21
   ATP + Deoxyuridine -> ADP + dUMP + H+  (cytosol)
   Genes: 469589.3.peg.769

29. Thymidylate Synthase, EC 2.1.1.45
   dUMP + 5,10-Methylenetetrahydrofolate -> 7,8-Dihydrofolate + dTMP  (cytosol)
   Genes: 469589.3.peg.1432

30. DTMP Kinase, EC 2.7.4.12, 2.7.4.13, 2.7.4.9
   ATP + dTMP -> ADP + dTDP  (cytosol)

31. adenylate kinase (dTTP)
   AMP + dTTP <-> ADP + dTDP  (cytosol)
   Genes: 469589.3.peg.2444

32. Nucleoside-Diphosphate Kinase (ATP:dTDP), EC 2.7.4.6
   ATP + dTDP <-> ADP + dTTP  (cytosol)
   Genes: 469589.3.peg.1131

33. ATP:dUMP Phosphotransferase
   ATP + dUMP <-> ADP + dUDP  (cytosol)
   Genes: 469589.3.peg.2025

34. adenylate kinase (dUTP)
   AMP + dUTP <-> ADP + dUDP  (cytosol)
   Genes: 469589.3.peg.2444

35. Nucleoside-Diphosphate Kinase (ATP:dUDP), EC 2.7.4.6
   ATP + dUDP <-> ADP + dUTP  (cytosol)
   Genes: 469589.3.peg.1131

36. Deoxyuridine Phosphorylase, EC 2.4.2.1, 2.4.2.2, 2.4.2.3
   Deoxyuridine + phosphate <-> 2-Deoxy-D-ribose 1-phosphate + uracil  (cytosol)
   Genes: 469589.3.peg.2694 or 469589.3.peg.454

37. IMP Dehydrogenase, EC 1.1.1.205
   H2O + IMP + NAD+ -> H+ + NADH + Xanthosine 5-phosphate  (cytosol)
   Genes: 469589.3.peg.2969 or 469589.3.peg.3844

38. GMP Synthase, EC 6.3.5.2
   ATP + L-glutamine + H2O + Xanthosine 5-phosphate -> AMP + L-glutamate(1-) + GMP + 2 H+ + Diphosphate  (cytosol)
   Genes: 469589.3.peg.1223 or 469589.3.peg.2315 or 469589.3.peg.2316

39. Guanylate Kinase (GMP:ATP), EC 2.7.4.8
   ATP + GMP <-> ADP + GDP  (cytosol)
   Genes: 469589.3.peg.3458

40. guanylate kinase (GMPdATP), EC 2.7.4.8
   dATP + GMP <-> dADP + GDP  (cytosol)
   Genes: 469589.3.peg.3458

41. adenylate kinase (dATP)
   AMP + dATP <-> ADP + dADP  (cytosol)
   Genes: 469589.3.peg.2444

42. Nucleoside-Diphosphate Kinase (ATP:dADP), EC 2.7.4.6
   ATP + dADP <-> ADP + dATP  (cytosol)
   Genes: 469589.3.peg.1131

43. ATP:AMP Phosphotransferase Ec:2.7.4.11
   ATP + dAMP(2-) <-> ADP + dADP  (cytosol)
   Genes: 469589.3.peg.2444

44. 5-Nucleotidase (GMP), EC 3.1.3.5
   GMP + H2O -> Guanosine + phosphate  (cytosol)
   Genes: 469589.3.peg.1262 or 469589.3.peg.2282

45. Guanosine ribohydrolase, EC 3.2.2.1, 3.2.2.8
   Guanosine + H2O -> Guanine + D-ribose  (cytosol)
   Genes: 469589.3.peg.3632

46. 5-Nucleotidase (XMP), EC 3.1.3.5
   H2O + Xanthosine 5-phosphate -> phosphate + xanthosine  (cytosol)
   Genes: 469589.3.peg.1262 or 469589.3.peg.2282

47. Xanthosine hydrolase, EC 3.2.2.1
   H2O + xanthosine -> D-ribose + Xanthine  (cytosol)
   Genes: 469589.3.peg.3632

48. Inosine hydrolase, EC 3.2.2.1, 3.2.2.2, 3.2.2.8
   H2O + Inosine -> Hypoxanthine + D-ribose  (cytosol)
   Genes: 469589.3.peg.3632

49. Nucleoside-Diphosphate Kinase (ATP:GDP), EC 2.7.4.6
   ATP + GDP <-> ADP + GTP  (cytosol)
   Genes: 469589.3.peg.1131

50. Nucleoside-Diphosphate Kinase (ATP:UDP), EC 2.7.4.6
   ATP + UDP <-> ADP + UTP  (cytosol)
   Genes: 469589.3.peg.1131

51. CTP Synthase (NH3), EC 6.3.4.2
   ATP + Ammonium + UTP -> ADP + CTP + 2 H+ + phosphate  (cytosol)
   Genes: 469589.3.peg.1083

52. UTPcytidine 5-phosphotransferase
   Cytidine + UTP -> CMP + H+ + UDP  (cytosol)
   Genes: 469589.3.peg.2234 or 469589.3.peg.699

53. ribonucleoside-triphosphate reductase (UTP), EC 1.17.4.2
   Reduced thioredoxin + UTP -> dUTP + H2O + Oxidized thioredoxin  (cytosol)
   Genes: 469589.3.peg.1989

54. Uridine triphosphate:AMP phosphotransferase
   AMP + UTP <-> ADP + UDP  (cytosol)
   Genes: 469589.3.peg.2444

55. 5-Nucleotidase (dAMP), EC 3.1.3.5, 3.1.3.89
   dAMP(2-) + H2O -> 2-deoxyadenosine + phosphate  (cytosol)
   Genes: 469589.3.peg.1262 or 469589.3.peg.2282

56. 5-Nucleotidase (AMP), EC 3.1.3.5
   AMP + H2O -> Adenosine + phosphate  (cytosol)
   Genes: 469589.3.peg.1262 or 469589.3.peg.2282

57. 5-Nucleotidase (dGMP), EC 3.1.3.5, 3.1.3.89
   dGMP + H2O -> Deoxyguanosine + phosphate  (cytosol)
   Genes: 469589.3.peg.1262 or 469589.3.peg.2282

58. guanosine-3,5-bis(diphosphate) 3-diphosphatase, EC 3.1.7.2
   H2O + Guanosine 3,5-bis(diphosphate) -> GDP + Diphosphate  (cytosol)
   Genes: 469589.3.peg.3115

59. ribonucleoside-triphosphate reductase (ATP), EC 1.17.4.2
   ATP + Reduced thioredoxin -> dATP + H2O + Oxidized thioredoxin  (cytosol)
   Genes: 469589.3.peg.1989

60. ribonucleoside-triphosphate reductase (GTP), EC 1.17.4.2
   GTP + Reduced thioredoxin -> dGTP + H2O + Oxidized thioredoxin  (cytosol)
   Genes: 469589.3.peg.1989

61. Sulfate Adenylyltransferase, EC 2.7.7.4
   ATP + H+ + sulfate -> 5-adenylyl sulfate(2-) + Diphosphate  (cytosol)
   Genes: 469589.3.peg.718 and 469589.3.peg.719

62. Adenylyl-Sulfate Kinase, EC 2.7.1.25
   5-adenylyl sulfate(2-) + ATP -> ADP + H+ + Phosphoadenosine phosphosulfate  (cytosol)
   Genes: 469589.3.peg.720

63. Thymidine Kinase (ATP:Thymidine), EC 2.7.1.145, 2.7.1.21
   ATP + Thymidine -> ADP + dTMP + H+  (cytosol)
   Genes: 469589.3.peg.769

64. UMP Kinase, EC 2.7.4.14, 2.7.4.22, 2.7.4.4
   ATP + UMP <-> ADP + UDP  (cytosol)
   Genes: 469589.3.peg.2025

65. ITPcytidine 5-phosphotransferase
   Cytidine + ITP(3-) -> CMP + H+ + IDP(3-)  (cytosol)
   Genes: 469589.3.peg.1442 or 469589.3.peg.932

66. Nucleoside-Diphosphate Kinase (ATP:IDP), EC 2.7.4.6
   ATP + IDP(3-) <-> ADP + ITP(3-)  (cytosol)
   Genes: 469589.3.peg.1131

Subsystem: Nucleotide interconversion